Biosynthesis of secondary metabolites - Deferrivibrio metallireducens V6Fe1
KEGG pathway dmf01110
Organism: Deferrivibrio metallireducens V6Fe1
Derived from the reference map by orthology, which does not show that the pathway is active here.
Only part of this genome's gene assignments is listed here.
Class: Pathway map

## Reactions
* (2S,4S)-4-Hydroxy-2,3,4,5-tetrahydrodipicolinate <=> 2,3,4,5-Tetrahydrodipicolinate. 2,3,4,5-Tetrahydrodipicolinate + NAD+ + H2O <=> (2S,4S)-4-Hydroxy-2,3,4,5-tetrahydrodipicolinate + NADH + H+ (R04198, EC 1.17.1.8). Catalysed by 4-hydroxy-tetrahydrodipicolinate reductase: dapB (DSN97_05445).
* (2S,4S)-4-Hydroxy-2,3,4,5-tetrahydrodipicolinate <=> 2,3,4,5-Tetrahydrodipicolinate. 2,3,4,5-Tetrahydrodipicolinate + NADP+ + H2O <=> (2S,4S)-4-Hydroxy-2,3,4,5-tetrahydrodipicolinate + NADPH + H+ (R04199, EC 1.17.1.8). Catalysed by 4-hydroxy-tetrahydrodipicolinate reductase: dapB.
* Pyruvate <=> Phosphoenolpyruvate. ATP + Pyruvate <=> ADP + Phosphoenolpyruvate (R00200, EC 2.7.1.40). Catalysed by pyruvate kinase: pyk (DSN97_11470).
* Succinate <=> Succinyl-CoA. ATP + Succinate + CoA <=> ADP + Orthophosphate + Succinyl-CoA (R00405, EC 6.2.1.5). Catalysed by succinyl-CoA synthetase alpha subunit: sucD (DSN97_05705).
* Xanthosine 5'-phosphate <=> Xanthine. Xanthosine 5'-phosphate + Diphosphate <=> Xanthine + 5-Phospho-alpha-D-ribose 1-diphosphate (R02142, EC 2.4.2.8). Catalysed by hypoxanthine phosphoribosyltransferase: hpt (DSN97_07405).
